Reactions with no subsystem in Bilophila wadsworthia ATCC 49260 (part 2 of 2)
Subsystem of Generated by homology with MetaCyc database (JunGeng/Microbiota-D3), a genome-scale metabolic model of Bilophila wadsworthia ATCC 49260. It holds 300 reactions and 416 genes.

135. 16S rRNA m62A1518,m62A1519 dimethyltransferase (RXN-11633), EC 2.1.1.182
   16S-rRNA-adenine1518-adenine1519 + 4 S-Adenosyl-L-methionine -> 16S-rRNA-N6-dimethyladenine1518-1519 + 4 S-adenosyl-L-homocysteine + 4 H+  (system)
   Genes: WP_016360718.1

136. cetylpyridinium:H+ antiporter (TRANS-RXN-368)
   <->
   Genes: WP_029436815.1

137. deoxycholate efflux pump (TRANS-RXN-352)
   ->
   Genes: WP_029434534.1

138. quinol:hydrogen peroxide oxidoreductase (RXN-19777)
   6-decylubiquinol + hydrogen peroxide <-> 6-decylubiquinone + 2 H2O  (system)
   Genes: WP_029435532.1

139. menadiol:hydrogen peroxide oxidoreductase (RXN-19776)
   hydrogen peroxide + menadiol <-> menadione + 2 H2O  (system)
   Genes: WP_029435210.1

140. 23S rRNA m5U747 methyltransferase (RXN-11600), EC 2.1.1.189
   23S-rRNA-uracil-747 + S-Adenosyl-L-methionine -> 23S-rRNA-5-methyluracil747 + S-adenosyl-L-homocysteine + H+  (system)
   Genes: WP_029437054.1

141. hydroquinone:hydrogen peroxide oxidoreductase (RXN-19775)
   hydrogen peroxide + hydroquinone <-> 1,4-benzoquinone + 2 H2O  (system)
   Genes: WP_029435210.1

142. cobinamide ABC transporter (TRANS-RXN-296)
   ATP + H2O -> ADP + H+ + phosphate  (system)
   Genes: WP_005027178.1 or WP_029434362.1

143. 16S rRNA m4C1402 methyltransferase (RXN-11638), EC 2.1.1.199
   16S rRNA cytosine + S-Adenosyl-L-methionine -> 16S-rRNA-N4-methylcytidine1402 + S-adenosyl-L-homocysteine + H+  (system)
   Genes: WP_029435611.1

144. 16S rRNA m5C967 methyltransferase (RXN-11591), EC 2.1.1.176
   16S-rRNA-cytosine967 + S-Adenosyl-L-methionine -> 16S-rRNA-5-O-methylcytosine967 + S-adenosyl-L-homocysteine + H+  (system)
   Genes: WP_016360637.1

145. 23S rRNA m2A2503 methyltransferase (RXN-11586), EC 2.1.1.192
   23S-rRNA-adenine-2503 + 2 Reduced-2Fe-2S-Ferredoxins + 2 S-Adenosyl-L-methionine -> 23S-rRNA-2-methyladenine2503 + S-adenosyl-L-homocysteine + 5'-deoxyadenosine + L-methionine + 2 Oxidized-2Fe-2S-Ferredoxins  (system)
   Genes: WP_016360613.1

146. lanthionine ABC transporter (TRANS-RXN0-513)
   ATP + H2O -> ADP + H+ + phosphate  (system)
   Genes: WP_005025938.1 or WP_005028214.1 or WCP94_RS06940 or WCP94_RS07475 or WP_005028556.1 or WP_029435368.1 or WP_029436118.1 or WP_029436687.1

147. putative inorganic phosphate export protein (TRANS-RXN0-470)
   ->
   Genes: WP_005029826.1

148. transport of malate (TRANS-RXN0-451)
   <->
   Genes: WP_029436979.1

149. transport of arabinose (ABC-2-RXN)
   ATP + H2O -> ADP + H+ + phosphate  (system)
   Genes: WP_005026245.1

150. Cd2+:H+ antiporter (TRANS-RXN0-244)
   <->
   Genes: WP_029435458.1

151. 16S rRNA (cytidine1409-2'-O)-methyltransferase (RXN-12462), EC 2.1.1.227
   16S-rRNA-cytidine1409 + S-Adenosyl-L-methionine -> 16S-rRNA-2-O-methylcytidine1409 + S-adenosyl-L-homocysteine + H+  (system)
   Genes: WP_051643848.1

152. transport of ammonium (TRANS-RXN0-206)
   ->
   Genes: WP_005027158.1

153. export of Ag+ (TRANS-RXN-90)
   ->
   Genes: WP_005025236.1 or WP_005027567.1 or WP_029437043.1

154. 23S rRNA 2'-O-ribose U2552 methyltransferase (RXN-11845), EC 2.1.1.166
   23S-rRNA-uridine-2552 + S-Adenosyl-L-methionine -> 23S-rRNA-2-O-methyluridine2552 + S-adenosyl-L-homocysteine + H+  (system)
   Genes: WP_029435759.1

155. K+ : H+ antiporter KefB;K+ : H+ antiporter KefC;K+:H+ antiporter;Na+/K+:H+ antiporter ChaA (TRANS-RXN-42)
   <->
   Genes: WP_005028819.1 or WP_029435972.1

156. deoxycholate efflux pump (TRANS-RXN-365)
   ->
   Genes: WP_005030036.1 or WP_029434412.1 or WP_029436149.1

157. 23S rRNA 2'-O-ribose G2251 methyltransferase (RXN-11588), EC 2.1.1.185
   23S-rRNA-guanine-2551 + S-Adenosyl-L-methionine -> 2-O-methylguanosine2251 in 23S rRNA + S-adenosyl-L-homocysteine + H+  (system)
   Genes: WP_029435325.1

158. chloride:H+ antiporter;chloride:H+ antiporter ClcA (RXN0-2501)
   <->
   Genes: WP_005024944.1 or WP_005028509.1

159. 23S rRNA m5C1962 methyltransferase (RXN-11602), EC 2.1.1.191
   23S-rRNA-cytosine-1962 + S-Adenosyl-L-methionine -> 23S-rRNA-5-methylcytosine1962 + S-adenosyl-L-homocysteine + H+  (system)
   Genes: WP_029436737.1

160. 23S rRNA (cytidine1920-2'-O)-methyltransferase (RXN-12463), EC 2.1.1.226
   23S-rRNA-cytidine-1920 + S-Adenosyl-L-methionine -> 23S-rRNA-2-O-methylcytidine1920 + S-adenosyl-L-homocysteine + H+  (system)
   Genes: WP_051643848.1

161. N-acetyl-DL-methionine transport (TRANS-RXN0-510)
   ATP + H2O -> ADP + H+ + phosphate  (system)
   Genes: WP_005026606.1 or WP_005026608.1 or WP_005026610.1 or WP_005026750.1

162. transport of beta-D-galactofuranose (TRANS-RXN0-492)
   ATP + H2O -> ADP + H+ + phosphate  (system)
   Genes: WP_016360799.1

163. transport of L-valine (ABC-36-RXN), EC 7.4.2.2
   ATP + H2O -> ADP + H+ + phosphate  (system)
   Genes: WP_005024594.1 or WCP94_RS02955 or WP_005024950.1 or WP_005024953.1 or WP_005024956.1 or WCP94_RS08200 or WCP94_RS08215 or WP_005029718.1 or WCP94_RS16850 or WCP94_RS08505 or WCP94_RS16855 or WP_029434717.1 or WP_029434821.1 or WCP94_RS02945 or WP_029434823.1 or WP_029436088.1 or WP_029436089.1 or WP_029436090.1

164. transport of adenine (TRANS-RXN0-447)
   <->
   Genes: WP_005028773.1

165. Fe2+ transporter (TRANS-RXN-8)
   ->
   Genes: WP_029434404.1 or WP_029434692.1 or WP_029437067.1

166. D-arabitol 5-phosphate dehydrogenase (RXN-11107)
   D-arabitol 5-phosphate + NAD+ <-> NADH + H+ + D-ribulose 5-phosphate  (system)
   Genes: WP_016361094.1
   Evidence: PMID 12467497

167. norfloxacin:Na+ antiport (TRANS-RXN-347)
   <->
   Genes: WP_029435953.1

168. D-arabitol 1-phosphate dehydrogenase (RXN-11106), EC 1.1.1.301
   D-arabitol 1-phosphate + NAD+ <-> NADH + H+ + D-xylulose 5-phosphate  (system)
   Genes: WP_016361094.1

169. L-phenylalanine transport;transport of L-phenylalanine (TRANS-RXN-312), EC 7.4.2.2
   ATP + H2O -> ADP + H+ + phosphate  (system)
   Genes: WP_005024594.1 or WCP94_RS02955 or WP_005024950.1 or WP_005024953.1 or WP_005024956.1 or WCP94_RS08200 or WCP94_RS08215 or WP_005029718.1 or WCP94_RS16850 or WCP94_RS08505 or WCP94_RS16855 or WP_029434717.1 or WP_029434821.1 or WCP94_RS02945 or WP_029434823.1 or WP_029436088.1 or WP_029436089.1 or WP_029436090.1 or WP_029436741.1

170. inosine:H+ antiporter (RXN0-18)
   <->
   Genes: WP_029435088.1

171. L-homoserine:H+ antiporter (TRANS-RXN-242)
   <->
   Genes: WCP94_RS07765

172. Mn2+ exporter (TRANS-RXN0-487)
   ->
   Genes: WP_029435457.1

173. transport of D-xylose (ABC-33-RXN)
   ATP + H2O -> ADP + H+ + phosphate  (system)
   Genes: WP_029434888.1 or WP_029435396.1

174. transport of L-glutamate (ABC-13-RXN), EC 7.4.2.1
   ATP + H2O -> ADP + H+ + phosphate  (system)
   Genes: WCP94_RS10680 or WCP94_RS04975

175. Zn2+:H+ antiporter (TRANS-RXN0-200)
   <->
   Genes: WP_029435458.1

176. cobalamin adenosyltransferase (RXN-19336)
   2 ATP + 2 cob(II)alamin + Reduced-Flavoproteins + 2 H2O -> 2 adenosylcobalamin + Oxidized-Flavoproteins + 2 diphosphate + 2 H+ + 2 phosphate  (system)
   Genes: WP_029436096.1 or WP_029436477.1

177. ethidium efflux pump (TRANS-RXN-359)
   ->
   Genes: WP_005025233.1 or WP_029436683.1 or WP_029436684.1 or WP_029437041.1 or WP_029437060.1

178. fucose:H+ symporter (TRANS-RXN-20)
   <->
   Genes: WP_029434605.1

179. indole:H+ symporter (TRANS-RXN-142)
   <->
   Genes: WP_034505459.1

180. L-cystine ABC transporter (TRANS-RXN0-593)
   ATP + H2O -> ADP + H+ + phosphate  (system)
   Genes: WP_005025938.1 or WP_005028214.1 or WCP94_RS06940 or WCP94_RS07475 or WP_005028556.1 or WP_029435368.1 or WP_029436118.1 or WP_029436687.1

181. transport of L-aspartate;L-aspartate:H+ symporter;aspartate transport (TRANS-RXN-122A)
   <->
   Genes: WP_016360843.1 or WP_029436258.1 or WP_029436302.1 or WP_029436979.1

182. Transport of a dipeptide (ABC-8-RXN)
   ATP + H2O -> ADP + H+ + phosphate  (system)
   Genes: WP_005026443.1 or WP_029434372.1 or WP_029434374.1 or WP_029434375.1 or WP_029434907.1 or WCP94_RS04665

183. transport of D-ribose (ABC-28-RXN)
   ATP + H2O -> ADP + H+ + phosphate  (system)
   Genes: WP_029435558.1

184. transport of L-aspartate (TRANS-RXN0-222), EC 7.4.2.1
   ATP + H2O -> ADP + H+ + phosphate  (system)
   Genes: WCP94_RS10680 or WCP94_RS04975

185. L-threonine:H+ antiport;L-threonine:H+ antiporter (TRANS-RXN0-0244)
   <->
   Genes: WCP94_RS07765

186. decanoate efflux pump (TRANS-RXN-356)
   ->
   Genes: WP_005025233.1 or WP_029436683.1 or WP_029436684.1 or WP_029437041.1 or WP_029437060.1

187. transport of malate (TRANS-RXN-121A)
   <->
   Genes: WP_029436979.1

188. xanthine:H+ symporter XanQ;xanthine:H+ symporter XanP (RXN-5076)
   <->
   Genes: WCP94_RS03145

189. taurine ABC transporter (ABC-64-RXN)
   ATP + H2O -> ADP + H+ + phosphate  (system)
   Genes: WP_005024657.1 or WP_005024660.1 or WCP94_RS03220 or WP_005024825.1 or WCP94_RS16200 or WP_005027632.1 or WP_005027634.1 or WP_005027636.1 or WP_005028998.1 or WP_029434424.1 or WP_029434593.1 or WP_029434594.1 or WP_029434595.1 or WP_029434780.1 or WP_029436160.1 or WP_029436306.1

190. putrescine/spermidine ABC transporter;transport of putresince (ABC-25-RXN)
   ATP + H2O -> ADP + H+ + phosphate  (system)
   Genes: WP_005026025.1 or WP_005027979.1 or WP_005027980.1 or WP_005027981.1 or WP_029436774.1 or WP_029437062.1

191. guanidinium:H+ antiporter (TRANS-RXN-369)
   <->
   Genes: WP_029436815.1

192. sinapate coenzyme A ligase;sinapoyl-CoA synthetase (RXN-10919), EC 6.2.1.12
   ATP + CoA + sinapate -> AMP + diphosphate + sinapoyl-CoA  (system)
   Genes: WP_016361088.1

193. ferric coprogen ABC transporter (TRANS-RXN-297)
   ATP + H2O -> ADP + H+ + phosphate  (system)
   Genes: WP_005027175.1

194. guanosine:H+ antiporter (RXN0-22)
   <->
   Genes: WP_029435088.1

195. O-acetyl-L-serine exporter;export of O-acetyl-L-serine (RXN0-1923)
   ->
   Genes: WP_009733498.1

196. L-glutamate:H+ symporter (TRANS-RXN-162)
   <->
   Genes: WP_016360843.1 or WP_029436302.1

197. uracil:H+ symporter;uracil:H+ symporter UraA (TRANS-RXN-132)
   <->
   Genes: WP_029435474.1

198. pantothenate:Na+ symporter (TRANS-RXN-117)
   <->
   Genes: WP_029436267.1

199. (S)-lactate transporter (TRANS-RXN-104)
   <->
   Genes: WP_009368506.1 or WP_029435938.1 or WP_029436212.1

200. Fe2+:H+ antiporter (RXN0-6)
   <->
   Genes: WP_029435458.1

201. vitamin B12 ABC transporter (ABC-5-RXN)
   ATP + H2O -> ADP + H+ + phosphate  (system)
   Genes: WP_005027178.1 or WP_029434362.1

202. nickel ABC transporter (ABC-20-RXN)
   ATP + H2O -> ADP + H+ + phosphate  (system)
   Genes: WP_029434356.1 or WP_029434359.1 or WP_029434360.1

203. export of Cu+ (TRANS-RXN0-280)
   ->
   Genes: WP_005025236.1 or WP_005027567.1 or WP_029437043.1

204. Cu+ exporting P-type ATPase (TRANS-RXN0-207)
   ATP + H2O -> ADP + H+ + phosphate  (system)
   Genes: WP_029434691.1 or WP_029435852.1

205. methionine transport (RXN0-4522)
   ATP + H2O -> ADP + H+ + phosphate  (system)
   Genes: WP_005026606.1 or WP_005026608.1 or WP_005026610.1 or WP_005026750.1

206. cefoperazone ABC exporter (TRANS-RXN-366), EC 7.6.2.2
   ATP + H2O -> ADP + H+ + phosphate  (system)
   Genes: WP_005027862.1 or WP_029434874.1 or WP_029435527.1 or WP_029436972.1

207. fumarate transporter;transport of fumarate (TRANS-RXN0-553)
   <->
   Genes: WP_029436258.1 or WP_029436979.1

208. L-methionine S-oxide transport (TRANS-RXN0-511)
   ATP + H2O -> ADP + H+ + phosphate  (system)
   Genes: WP_005026606.1 or WP_005026608.1 or WP_005026610.1 or WP_005026750.1

209. choline:H+ symporter (TRANS-RXN-99)
   <->
   Genes: WP_005030617.1 or WP_029434955.1

210. nalidixate efflux pump (TRANS-RXN-363)
   ->
   Genes: WP_005030036.1 or WP_029436149.1

211. tetraphenylphosphonium:Na+ antiport (TRANS-RXN-348)
   <->
   Genes: WP_029435953.1

212. D-cystine ABC transporter (TRANS-RXN-290)
   ATP + H2O -> ADP + H+ + phosphate  (system)
   Genes: WP_005025938.1 or WP_005028214.1 or WCP94_RS06940 or WCP94_RS07475 or WP_005028556.1 or WP_029435368.1 or WP_029436118.1 or WP_029436687.1

213. homocystine ABC transporter (TRANS-RXN0-617)
   ATP + H2O -> ADP + H+ + phosphate  (system)
   Genes: WP_005025938.1 or WP_005028214.1 or WCP94_RS06940 or WCP94_RS07475 or WP_005028556.1 or WP_029435368.1 or WP_029436118.1 or WP_029436687.1

214. rifampicin phosphotransferase (RXN-18733), EC 2.7.9.6
   ATP + rifampicin + H2O -> AMP + 21-phosphorifampicin + 2 H+ + phosphate  (system)
   Genes: WP_029434434.1

215. uroporphyrinogen-III C-methyltransferase (RXN-13403), EC 2.1.1.107
   2 S-Adenosyl-L-methionine + uroporphyrinogen-III -> 2 S-adenosyl-L-homocysteine + precorrin-2 + H+  (system)
   Genes: WP_029436231.1

216. precorrin-2 cobaltochelatase (RXN-8759), EC 4.99.1.3
   Co2+ + precorrin-2 -> cobalt-precorrin-2 + 4 H+  (system)
   Genes: WP_029434568.1 or WP_051643874.1

217. cobalt-precorrin-2 (C20)-methyltransferase (RXN-8760), EC 2.1.1.151
   cobalt-precorrin-2 + S-Adenosyl-L-methionine -> S-adenosyl-L-homocysteine + cobalt-precorrin-3  (system)
   Genes: WP_029434569.1 or WP_029436036.1

218. djenkolate ABC transporter (TRANS-RXN0-508)
   ATP + H2O -> ADP + H+ + phosphate  (system)
   Genes: WP_005025938.1 or WP_005028214.1 or WCP94_RS06940 or WCP94_RS07475 or WP_005028556.1 or WP_029435368.1 or WP_029436118.1 or WP_029436687.1

219. transport of glycerol-3-phosphate (ABC-34-RXN)
   ATP + H2O -> ADP + H+ + phosphate  (system)
   Genes: ugpE or ugpB or WP_029436074.1 or WP_051643850.1

220. Zn2+-exporting ATPase (RXN0-5205)
   ATP + H2O -> ADP + H+ + phosphate  (system)
   Genes: WP_029436268.1

221. 4-hydroxybenzoate:H+ antiport (TRANS-RXN0-233)
   <->
   Genes: WP_005028102.1

222. tryptophan:H+ symporter;L-tryptophan:H+ symporter;tryptophan:H+ symporter TnaB (TRANS-RXN-76)
   <->
   Genes: WP_034505459.1

223. gentamicin efflux pump (TRANS-RXN-360)
   ->
   Genes: WP_005023973.1 or WP_029436683.1 or WP_029437041.1 or WP_029437042.1 or WP_029437060.1

224. flavin mononucleotide (FMN) export (TRANS-RXN0-595)
   ->
   Genes: WP_005028198.1

225. transport of ferric dicitrate (ABC-9-RXN)
   ATP + H2O -> ADP + H+ + phosphate  (system)
   Genes: WP_005026476.1

226. putrescine:H+ symporter;putrescine:H+ symporter PlaP;putrescine:H+ symporter PuuP (TRANS-RXN-69)
   <->
   Genes: WP_029436876.1

227. enterobactin efflux pump (TRANS-RXN-357)
   ->
   Genes: WP_005025233.1 or WP_029436683.1 or WP_029436684.1 or WP_029437041.1 or WP_029437060.1

228. K+ transporter Kup;K+ transporter TrkH;K+ transporter TrkG (TRANS-RXN-3)
   <->
   Genes: WP_005028039.1

229. trans-4-hydroxy-L-proline dehydratase (RXN-18502), EC 4.2.1.172
   trans-4-hydroxy-L-proline -> (S)-1-pyrroline-5-carboxylate + H+ + H2O  (system)
   Genes: WP_029436222.1 or WP_029436929.1

230. oxalate:formate antiporter (TRANS-RXN-213)
   ->
   Genes: WP_005026175.1

231. transport of orotate (TRANS-RXN-121C)
   <->
   Genes: WP_029436979.1

232. selenate ABC transporter;selenate  ABC transporter (TRANS-RXN0-478)
   ATP + H2O -> ADP + H+ + phosphate  (system)
   Genes: WP_029436722.1

233. thiosulfate ABC transporter (ABC-7-RXN)
   ATP + H2O -> ADP + H+ + phosphate  (system)
   Genes: WP_029436722.1

234. 7,8-dihydro-8-oxoguanine DNA glycosylase (RXN-18435), EC 3.2.2.23
   DNA-With-GO + H2O -> 7,8-dihydro-8-oxoguanine + DNA with removed adenine mismatch leaving an AP site  (system)
   Genes: WP_029436819.1

235. 8-oxoguanine deaminase (RXN-11455), EC 3.5.4.32
   7,8-dihydro-8-oxoguanine + H+ + H2O <-> ammonium + urate  (system)
   Genes: WP_029436673.1

236. acriflavine efflux pump;acriflavin efflux pump (TRANS-RXN-354)
   ->
   Genes: WP_005025233.1 or WP_029434534.1 or WP_029436683.1 or WP_029436684.1 or WP_029437041.1 or WP_029437060.1

237. ferrichrome ABC transporter (TRANS-RXN-298)
   ATP + H2O -> ADP + H+ + phosphate  (system)
   Genes: WP_005027175.1

238. cysteine exporter;export of L-cysteine (RXN0-1924)
   ->
   Genes: WP_009733498.1

239. proline:Na+ symporter (TRANS-RXN-118)
   <->
   Genes: WP_005030148.1

240. glycolate transporter (TRANS-RXN-105)
   <->
   Genes: WP_009368506.1 or WP_029435938.1 or WP_029436212.1

241. (R)-lactate transporter (TRANS-RXN0-515)
   <->
   Genes: WP_009368506.1 or WP_029435938.1 or WP_029436212.1

242. transport of an aliphatic sulfonate (ABC-56-RXN)
   ATP + H2O -> ADP + H+ + phosphate  (system)
   Genes: WP_005026275.1 or WP_034506625.1

243. high-affinity gluconate transporter;D-gluconate transporter;D-gluconate transprter (TRANS-RXN0-209)
   <->
   Genes: WP_005027559.1 or WP_016361093.1

244. beta-isopropylmalate dehydrogenase;3-isopropylmalate dehydrogenase (decarboxylating) (RXN-13158), EC 1.1.1.85
   (2R,3S)-3-isopropylmalate + NAD+ -> 4-methyl-2-oxopentanoate + CO2 + NADH  (system)
   Genes: WP_005024934.1

245. pyruvate:H+ symporter (TRANS-RXN-335)
   <->
   Genes: WP_005029012.1

246. arginine:agmatine antiport (RXN0-2162)
   <->
   Genes: WP_016360815.1

247. transport of a glycerophosphodiester (TRANS-RXN0-573)
   ATP + H2O -> ADP + H+ + phosphate  (system)
   Genes: ugpE or ugpB or WP_029436074.1 or WP_051643850.1

248. L-carnitine:gamma-butyrobetaine antiporter (TRANS-RXN-100)
   <->
   Genes: WP_005030022.1 or WP_029434792.1

249. L-arginine transporter (ABC-4-RXN), EC 7.4.2.1
   ATP + H2O -> ADP + H+ + phosphate  (system)
   Genes: WP_029434993.1

250. transport of molybdate;molybdate ABC transporter (ABC-19-RXN)
   ATP + H2O -> ADP + H+ + phosphate  (system)
   Genes: modB or WP_029434364.1 or WP_029436722.1 or WP_034507173.1

251. fosmidomycin efflux pump (TRANS-RXN-41)
   <->
   Genes: WP_029434836.1

252. CCCP efflux pump (TRANS-RXN-364)
   ->
   Genes: WP_005030036.1 or WP_029436149.1

253. deoxycholate:Na+ antiport (TRANS-RXN-349)
   <->
   Genes: WP_029435953.1

254. diaminopimelate ABC transporter (TRANS-RXN-291)
   ATP + H2O -> ADP + H+ + phosphate  (system)
   Genes: WP_005025938.1 or WP_005028214.1 or WCP94_RS06940 or WCP94_RS07475 or WP_005028556.1 or WP_029435368.1 or WP_029436118.1 or WP_029436687.1

255. flavin adenine dinucleotide (FAD) export (TRANS-RXN-272)
   ->
   Genes: WP_005028198.1

256. transport and phosphorylation of chitobiose (TRANS-RXN-155B), EC 2.7.1.196
   Chitobiose + Hpr-pi-phospho-L-histidines -> N,N'-diacetylchitobiose 6'-phosphate + -His-  (system)
   Genes: WP_029434834.1

257. (S)-2-hydroxybutanoate transporter (TRANS-RXN0-622)
   <->
   Genes: WP_009368506.1 or WP_029435938.1 or WP_029436212.1

258. transport of alpha-D-galactofuranose (TRANS-RXN0-491)
   ATP + H2O -> ADP + H+ + phosphate  (system)
   Genes: WP_016360799.1

259. transport of L-leucine;L-leucine transport (ABC-35-RXN), EC 7.4.2.2
   ATP + H2O -> ADP + H+ + phosphate  (system)
   Genes: WP_005024594.1 or WCP94_RS02955 or WP_005024950.1 or WP_005024953.1 or WP_005024956.1 or WCP94_RS08200 or WCP94_RS08215 or WP_005029718.1 or WCP94_RS16850 or WCP94_RS08505 or WCP94_RS16855 or WP_029434717.1 or WP_029434821.1 or WCP94_RS02945 or WP_029434823.1 or WP_029436088.1 or WP_029436089.1 or WP_029436090.1 or WP_029436741.1

260. transport of L-isoleucine (ABC-15-RXN), EC 7.4.2.2
   ATP + H2O -> ADP + H+ + phosphate  (system)
   Genes: WP_005024594.1 or WCP94_RS02955 or WP_005024950.1 or WP_005024953.1 or WP_005024956.1 or WCP94_RS08200 or WCP94_RS08215 or WP_005029718.1 or WCP94_RS16850 or WCP94_RS08505 or WCP94_RS16855 or WP_029434717.1 or WP_029434821.1 or WCP94_RS02945 or WP_029434823.1 or WP_029436088.1 or WP_029436089.1 or WP_029436090.1

261. 2,3-diketo-L-gulonate:Na+ symporter (TRANS-RXN0-235)
   ->
   Genes: WP_005023951.1 or WP_005024099.1 or WP_005024101.1 or WCP94_RS02360 or WP_005024768.1 or WCP94_RS09930 or WP_005025570.1 or WP_005025591.1 or WP_005026405.1 or WCP94_RS05710 or WP_005027949.1 or WP_005028749.1 or WP_005028987.1 or WCP94_RS02365 or WP_009379902.1 or WCP94_RS01935 or WP_029434339.1 or WP_029434341.1 or WP_029434370.1 or WP_029434456.1 or WP_029434488.1 or WP_029434522.1 or WP_029434523.1 or WP_029434543.1 or WP_029435191.1 or WP_029435193.1 or WP_029435194.1 or WP_029435463.1 or WP_029435493.1 or WP_029435494.1 or WP_029435887.1 or WP_051643800.1

262. methionine transport (TRANS-RXN0-202)
   ATP + H2O -> ADP + H+ + phosphate  (system)
   Genes: WP_005026606.1 or WP_005026608.1 or WP_005026610.1 or WP_005026750.1

263. shikimate:H+ symporter (TRANS-RXN-27)
   <->
   Genes: WCP94_RS02445 or WP_005027829.1

264. plasma membrane H+-ATPase;vacuolar H+-ATPase;H+-exporting ATPase (3.6.3.6-RXN), EC 7.1.2.1
   ATP + H2O -> ADP + H+ + phosphate  (system)
   Genes: WP_029434711.1

265. propionate transporter (TRANS-RXN0-505)
   ->
   Genes: WP_005030148.1

266. transport of L-glutamine (ABC-12-RXN), EC 7.4.2.1
   ATP + H2O -> ADP + H+ + phosphate  (system)
   Genes: WCP94_RS10685 or WCP94_RS06925 or WP_005028213.1 or glnH or WCP94_RS07485 or WCP94_RS00305 or WP_029435369.1 or WP_029436227.1 or WP_029436348.1

267. TatABCE protein export complex (TRANS-RXN0-181)
   ->
   Genes: WP_051142930.1

268. K+ transporting ATPase (TRANS-RXN-2)
   ATP + H2O -> ADP + H+ + phosphate  (system)
   Genes: WP_005030365.1 or kdpC or WP_009380020.1

269. alkyl hydroperoxide reductase (R4-RXN)
   Alkyl-Hydro-Peroxides + NADH + H+ -> Alcohols + NAD+ + H2O  (system)
   Genes: WP_029434999.1

270. chenodeoxycholate efflux pump (TRANS-RXN0-592)
   ->
   Genes: WP_005025233.1 or WP_029436683.1 or WP_029436684.1 or WP_029437041.1 or WP_029437060.1

271. vinylacetyl-CoA-Delta-isomerase;vinylacetyl-CoA Delta 3-Delta 2-isomerase (VINYLACETYL-COA-DELTA-ISOMERASE-RXN), EC 5.3.3.3
   vinylacetyl-CoA <-> crotonyl-CoA  (system)
   Genes: WP_029434517.1

272. anthraniloyl-CoA malonyltransferase (RXN-17710), EC 2.3.1.262
   anthraniloyl-CoA + malonyl-CoA + H+ -> CO2 + CoA + (2-aminobenzoyl)acetyl-CoA  (system)
   Genes: WP_081847556.1
   Evidence: PMID 19694421

273. 2-hydroxyethyl-CoM 2-dehydrogenase (RXN-17601)
   2-hydroxyethyl-CoM + 2 NAD+ + H2O <-> 2-carboxyethyl-CoM + 2 NADH + 3 H+  (system)
   Genes: WP_005028464.1
   Evidence: PMID 15599705

274. D-myo-inositol (2,3,4,5) pentakisphosphate phosphohydrolase (RXN-17495), EC 3.1.3.62
   D-myo-inositol (1,2,3,4,5)-pentakisphosphate + H2O -> D-myo-inositol (2,3,4,5) tetrakisphosphate + phosphate  (system)
   Genes: WP_029436924.1

275. D-myo-inositol (2,3,4,5) tetrakisphosphate phosphohydrolase (RXN-17489), EC 3.1.3.62
   D-myo-inositol (2,3,4,5) tetrakisphosphate + H2O -> D-myo-inositol (2,4,5) trisphosphate + phosphate  (system)
   Genes: WP_029436924.1

276. D-myo-inositol (2,4,5) triphosphate phosphohydrolase (RXN-17490), EC 3.1.3.62
   D-myo-inositol (2,4,5) trisphosphate + H2O -> D-myo-inositol (2,5) bisphosphate + phosphate  (system)
   Genes: WP_029436924.1

277. D-myo-inositol (2,5) bisphosphate phosphohydrolase (RXN-17493), EC 3.1.3.62
   D-myo-inositol (2,5) bisphosphate + H2O -> 1D-myo-inositol 2-monophosphate + phosphate  (system)
   Genes: WP_029436924.1

278. short chain acyl-CoA synthetase (transporting);fatty acyl-CoA synthetase (transporting) (TRANS-RXN0-623), EC 6.2.1.3
   ATP + CoA + CPD66-39 -> AMP + diphosphate + Saturated-Fatty-Acyl-CoA  (system)
   Genes: WP_029435637.1
   Evidence: PMID 10328825, 12966144, 12034706

279. H+-exporting diphosphatase;vacuolar H+-PPase (TRANS-RXN-370), EC 7.1.3.1
   diphosphate + H2O -> H+ + 2 phosphate  (system)
   Genes: WCP94_RS13610

280. transport of lipopolysaccharide (TRANS-RXN-237)
   ATP + H2O -> ADP + H+ + phosphate  (system)
   Genes: WP_029435645.1

281. 7beta-dihydroxy-3-oxo-5beta-cholanoyl-CoA 4-oxidoreductase (RXN-17416), EC 1.3.1.116
   7beta-hydroxy-3-oxochol-24-oyl-CoA + NAD+ -> 7beta-hydroxy-3-oxochol-4-en-24-oyl-CoA + NADH + H+  (system)
   Genes: WP_029434843.1 or WP_029435080.1 or WP_029436295.1 or WP_029436299.1

282. protocatechuate decarboxylase (PROTOCATECHUATE-DECARBOXYLASE-RXN), EC 4.1.1.63
   protocatechuate + H+ -> CO2 + catechol  (system)
   Genes: WP_029434795.1

283. endolytic murein transglycosylase (RXN-17393), EC 4.2.2.n2
   a nascent peptidoglycan (meso-DAP containing) -> a mature peptidoglycan strand with 1,6-anhydro-MurNAc terminus + a nascent peptidoglycan (meso-DAP containing) with GlcNAc terminus  (system)
   Genes: WP_029435954.1

284. peptidoglycan lytic endotransglycosylase (RXN-17392), EC 4.2.2.n2
   a mature peptidoglycan (meso-diaminopimelate containing) -> a mature peptidoglycan strand with GlcNAc terminus + a mature peptidoglycan strand with 1,6-anhydro-MurNAc terminus  (system)
   Genes: WP_016360716.1

285. peptidyl-prolyl cis-trans isomerase;Peptidyl-prolyl cis-trans isomerase B (PEPTIDYLPROLYL-ISOMERASE-RXN), EC 5.2.1.8
   Peptidylproline (omega=180) <-> Peptidylproline (omega=0)  (system)
   Genes: WCP94_RS03700 or WCP94_RS03570 or WP_029436329.1

286. oxaloacetate keto-enol-isomerase (OXALOACETATE-TAUTOMERASE-RXN), EC 5.3.2.2
   enol-oxaloacetate -> oxaloacetate  (system)
   Genes: WP_005026124.1

287. ribonucleoside-diphosphate kinase;nucleoside diphosphate kinase (NUCLEOSIDE-DIP-KIN-RXN), EC 2.7.4.6
   ATP + Nucleoside-Diphosphates -> ADP + Nucleoside-Triphosphates  (system)
   Genes: ndk

288. nucleoside triphosphate pyrophosphohydrolase (NUCLEOTIDE-PYROPHOSPHATASE-RXN), EC 3.6.1.9
   Nucleoside-Triphosphates + H2O -> Nucleoside-Monophosphates + diphosphate + H+  (system)
   Genes: WP_029436756.1

289. methylthioalkylmalate dehydrogenase (RXNQT-4178), EC 1.1.1.85
   3-[(7'-methylsulfanyl)heptyl]malate + NAD+ -> CO2 + 10-(methylsulfanyl)-2-oxodecanoate + NADH  (system)
   Genes: WP_005024934.1

290. methylthioalkylmalate dehydrogenase (RXNQT-4174), EC 1.1.1.85
   3-[(6'-methylsulfanyl)hexyl]malate + NAD+ -> CO2 + 9-(methylsulfanyl)-2-oxononanoate + NADH  (system)
   Genes: WP_005024934.1

291. methylthioalkylmalate dehydrogenase (RXNQT-4171), EC 1.1.1.85
   3-[(5'-methylsulfanyl)pentyl]malate + NAD+ -> CO2 + 8-(methylsulfanyl)-2-oxooctanoate + NADH  (system)
   Genes: WP_005024934.1

292. methylthioalkylmalate dehydrogenase (RXNQT-4168), EC 1.1.1.85
   3-[(4'-methylsulfanyl)butyl]malate + NAD+ -> CO2 + 7-(methylsulfanyl)-2-oxoheptanoate + NADH  (system)
   Genes: WP_005024934.1

293. methylthioalkylmalate dehydrogenase (RXNQT-4165), EC 1.1.1.85
   3-[(3'-methylsulfanyl)propyl]malate + NAD+ -> CO2 + 6-(methylsulfanyl)-2-oxohexanoate + NADH  (system)
   Genes: WP_005024934.1

294. methanol-CoM methyltransferase (MTAMBARKMULTI-RXN)
   coenzyme M + methanol <-> methyl-CoM + H2O  (system)
   Genes: WP_029436034.1

295. methylglyoxal synthase (METHGLYSYN-RXN), EC 4.2.3.3
   glycerone phosphate -> methylglyoxal + phosphate  (system)
   Genes: WP_005024609.1

296. hydrogen:oxygen oxidoreductase (RXN-16420), EC 1.12.99.6
   2 H2 + oxygen -> 2 H2O  (system)
   Genes: WP_029435626.1 or WP_029435627.1 or WP_029435628.1

297. polyphenol oxidase (RXN-16312)
   2 syringaldazine + oxygen -> 2 tetramethoxy azobismethylene quinine + 2 H2O  (system)
   Genes: WP_029436328.1

298. L(+)-tartrate dehydratase (LTARTDEHYDRA-RXN), EC 4.2.1.32
   L-tartrate -> oxaloacetate + H2O  (system)
   Genes: WCP94_RS11750

299. ubiquinol:hydrogen peroxide oxidoreductase (RXN-19778)
   hydrogen peroxide + UQH2 -> UQ + 2 H2O  (system)
   Genes: WP_029435532.1

300. Na(+)-translocating NADH-quinone reductase (TRANS-RXN-214), EC 7.2.1.1
   NADH + H+ + UQ -> NAD+ + UQH2  (system)
   Genes: WP_005026515.1 or WP_005026522.1 or WP_029434347.1